Oxidative Phosphorylation in an organism or community that the file does not name
Subsystem of iThom (maureencarey/paradigm), a genome-scale metabolic model of an organism or community that the file does not name. It holds 9 reactions.
The model file names no subsystems; reactions are grouped by the subsystem or pathway that their identifiers have in BiGG, VMH, KEGG or MetaCyc, so a group may be only a fragment of its pathway.

1. Thioredoxin reductase (NADPH), EC 1.8.1.9, 1.6.4.5
   H+ + NADPH + Oxidized thioredoxin -> NADP+ + Reduced thioredoxin  (cytoplasm)

2. Glycerol-3-phosphate dehydrogenase (menaquinone-8)
   Glycerol 3-phosphate + Menaquinone 8 -> Dihydroxyacetone phosphate + Menaquinol 8  (cytoplasm)

3. Glycerol-3-phosphate dehydrogenase (ubiquinone-8)
   Glycerol 3-phosphate + Ubiquinone-8 -> Dihydroxyacetone phosphate + Ubiquinol-8  (cytoplasm)

4. Cytochrome oxidase bd (ubiquinol-8: 2 protons)
   2 H+ [cytoplasm] + 0.5 O2 [cytoplasm] + Ubiquinol-8 [cytoplasm] -> H2O [cytoplasm] + 2 H+ [extracellular] + Ubiquinone-8 [cytoplasm]

5. Calcium transport via ABC system, EC 3.6.3.8
   ATP [cytoplasm] + Calcium [extracellular] + H2O [cytoplasm] -> ADP [cytoplasm] + Calcium [cytoplasm] + H+ [cytoplasm] + Phosphate [cytoplasm]

6. Glycerol-3-phosphate dehydrogenase (demethylmenaquinone-8), EC 1.1.99.5
   2-Demethylmenaquinone 8 + Glycerol 3-phosphate -> 2-Demethylmenaquinol 8 + Dihydroxyacetone phosphate  (cytoplasm)

7. ATP synthase (four protons for one ATP), EC 3.6.3.14
   ADP [cytoplasm] + 4 H+ [extracellular] + Phosphate [cytoplasm] -> ATP [cytoplasm] + H2O [cytoplasm] + 3 H+ [cytoplasm]

8. Inorganic diphosphatase, EC 3.6.1.1
   H2O + Diphosphate -> 2 Phosphate  (cytoplasm)

9. Inorganic pyrophosphatase, EC 3.6.1.1
   H2O + Diphosphate -> 2 Phosphate  (cytoplasm)